AGORA 1.03 Ureibacillus thermosphaericus str. Thermo-BF: Glycine, serine, alanine, and threonine metabolism
Organism: Ureibacillus thermosphaericus str. Thermo-BF
18 reactions and 24 genes.

reaction | equation | compartment | EC | gene rule | PMID
aspartate kinase, irreversible | L-aspartate(1-) + ATP => 4-Phospho-L-aspartate + ADP | cytosol | - | 1160707.3.peg.2277 or 1160707.3.peg.438 | -
aspartate-semialdehyde dehydrogenase | L-Aspartate 4-semialdehyde + NADP+ + phosphate <=> 4-Phospho-L-aspartate + H+ + NADPH | cytosol | 1.2.1.11 | 1160707.3.peg.69 | -
choline dehydrogenase | Choline + NAD+ => betaine aldehyde + H+ + NADH | cytosol | 1.1.1, 1.1.1.1 | g.24961.CDS.1359 or g.24961.CDS.1441 | -
homoserine dehydrogenase (NADH) | L-homoserine + NAD+ <=> L-Aspartate 4-semialdehyde + H+ + NADH | cytosol | - | 1160707.3.peg.895 | -
homoserine dehydrogenase (NADPH) | L-homoserine + NADP+ <=> L-Aspartate 4-semialdehyde + H+ + NADPH | cytosol | 1.1.1.3 | 1160707.3.peg.895 | -
homoserine kinase | ATP + L-homoserine => ADP + H+ + O-phosphonato-L-homoserine(2-) | cytosol | 2.7.1.39 | 1160707.3.peg.1544 | -
Threonine Synthase | H2O + O-phosphonato-L-homoserine(2-) => phosphate + L-threonine | cytosol | 4.2.3.1 | 1160707.3.peg.1543 | -
L-threonine dehydrogenase | NAD+ + L-threonine => L-2-amino-3-oxobutanoic acid + H+ + NADH | cytosol | 1.1.1.103 | 1160707.3.peg.568 | -
glycine C-acetyltransferase | Acetyl-CoA + Glycine <=> L-2-amino-3-oxobutanoic acid + CoA | cytosol | 2.3.1.29, 2.3.1.37 | 1160707.3.peg.586 | -
L-Threonine Deaminase | L-threonine => 2-Oxobutanoate + Ammonium | cytosol | 4.3.1.19 | 1160707.3.peg.556 | -
3-Phospho-D-glycerateNAD+ 2-oxidoreductase | 3-Phospho-D-glycerate + NAD+ <=> 3-phosphonatooxypyruvate(3-) + H+ + NADH | cytosol | - | 1160707.3.peg.1367 or 1160707.3.peg.2259 | -
Phosphoserine Transaminase | 3-phosphonatooxypyruvate(3-) + L-glutamate(1-) => 2-Oxoglutarate + O-Phospho-L-serine | cytosol | 2.6.1.52 | 1160707.3.peg.1251 or 1160707.3.peg.811 | -
Phosphoserine Phosphatase (L-Serine) | H2O + O-Phospho-L-serine => phosphate + L-serine | cytosol | 3.1.3.3 | - | -
Glycine Hydroxymethyltransferase, Reversible | L-serine + 5,6,7,8-Tetrahydrofolate <=> Glycine + H2O + 5,10-Methylenetetrahydrofolate | cytosol | 2.1.2.1 | 1160707.3.peg.487 | -
glycine-cleavage complex | Glycine + H+ + Lipoylprotein => S-Aminomethyldihydrolipoylprotein + CO2 | cytosol | 1.4.4.2 | g.24961.CDS.365 or g.24961.CDS.265 | -
glycine cleavage complex | S-Aminomethyldihydrolipoylprotein + 5,6,7,8-Tetrahydrofolate => Dihydrolipolprotein + 5,10-Methylenetetrahydrofolate + Ammonium | cytosol | 2.1.2.10 | (g.24961.CDS.1472 and g.24961.CDS.162) or (g.24961.CDS.1339 or g.24961.CDS.1113) | -
glycine-cleavage complex | Dihydrolipolprotein + NAD+ => H+ + Lipoylprotein + NADH | cytosol | 1.8.1.4 | g.24961.CDS.831 or (unknown gene and g.24961.CDS.1472) or (g.24961.CDS.265 and g.24961.CDS.365 and g.24961.CDS.1472) | -
d_Serine deaminase | D-serine => Ammonium + pyruvate | cytosol | 4.3.1.18 | g.24961.CDS.284 | -

Genes: 1160707.3.peg.69, 1160707.3.peg.2277, 1160707.3.peg.438, g.24961.CDS.1359, g.24961.CDS.1441, g.24961.CDS.365, g.24961.CDS.265, g.24961.CDS.1472, g.24961.CDS.162, g.24961.CDS.1339, g.24961.CDS.1113, g.24961.CDS.831, 1160707.3.peg.487, 1160707.3.peg.586, 1160707.3.peg.895, 1160707.3.peg.1544, 1160707.3.peg.1367, 1160707.3.peg.2259, 1160707.3.peg.1251, 1160707.3.peg.811, g.24961.CDS.284, 1160707.3.peg.568, 1160707.3.peg.556, 1160707.3.peg.1543